pyrrolnitrin biosynthesis in an organism or community that the file does not name
Subsystem of Generated from BioCyc Pathway/Genome Database (bernardnguyen/RetSynth), a genome-scale metabolic model of an organism or community that the file does not name. It holds 8 reactions and 1 gene.

1. RXN-15032-CPD-12775/NADH/OXYGEN-MOLECULE/PROTON//CPD-15917/NAD/WATER.59.
   aminopyrrolnitrin + NADH + oxygen + H+ -> N-[2-chloro-6-(4-chloro-1H-pyrrol-3-yl)phenyl]hydroxylamine + NAD+ + H2O  (CCO-CYTOSOL)
   Genes: G-14566

2. RXN-15033-CPD-15917/NAD//CPD-15918/NADH/PROTON.37.
   N-[2-chloro-6-(4-chloro-1H-pyrrol-3-yl)phenyl]hydroxylamine + NAD+ <-> 3-chloro-4-(3-chloro-2-nitrosophenyl)-1H-pyrrole + NADH + H+  (CCO-CYTOSOL)
   Genes: G-14566

3. RXN-15033-CPD-15917/NADP//CPD-15918/NADPH/PROTON.39.
   N-[2-chloro-6-(4-chloro-1H-pyrrol-3-yl)phenyl]hydroxylamine + NADP+ <-> 3-chloro-4-(3-chloro-2-nitrosophenyl)-1H-pyrrole + NADPH + H+  (CCO-CYTOSOL)
   Genes: G-14566

4. RXN-15034-CPD-15918/NADH/OXYGEN-MOLECULE/PROTON//CPD-12776/NAD/WATER.59.
   3-chloro-4-(3-chloro-2-nitrosophenyl)-1H-pyrrole + NADH + oxygen + H+ -> pyrrolnitrin + NAD+ + H2O  (CCO-CYTOSOL)
   Genes: G-14566

5. RXN-15034-CPD-15918/NADPH/OXYGEN-MOLECULE/PROTON//CPD-12776/NADP/WATER.61.
   3-chloro-4-(3-chloro-2-nitrosophenyl)-1H-pyrrole + NADPH + oxygen + H+ -> pyrrolnitrin + NADP+ + H2O  (CCO-CYTOSOL)
   Genes: G-14566

6. RXN-15032-CPD-12775/NADPH/OXYGEN-MOLECULE/PROTON//CPD-15917/NADP/WATER.61.
   aminopyrrolnitrin + NADPH + oxygen + H+ -> N-[2-chloro-6-(4-chloro-1H-pyrrol-3-yl)phenyl]hydroxylamine + NADP+ + H2O  (CCO-CYTOSOL)
   Genes: G-14566

7. RXN-11794-CPD-12775/NADH/OXYGEN-MOLECULE/PROTON//CPD-12776/NAD/WATER.59., EC 1.14.13.-
   aminopyrrolnitrin + NADH + 2 oxygen + H+ -> pyrrolnitrin + NAD+ + 2 H2O  (CCO-CYTOSOL)
   Genes: G-14566

8. RXN-11794-CPD-12775/NADPH/OXYGEN-MOLECULE/PROTON//CPD-12776/NADP/WATER.61., EC 1.14.13.-
   aminopyrrolnitrin + NADPH + 2 oxygen + H+ -> pyrrolnitrin + NADP+ + 2 H2O  (CCO-CYTOSOL)
   Genes: G-14566